One subsystem of SRR9275142.asm1 (Gibbons-Lab/2021_microbiome_course_data), a genome-scale metabolic model of an organism or community that the file does not name: 31 reactions and 20 genes.
The model file names no subsystems; reactions are grouped by the subsystem or pathway that their identifiers have in BiGG, VMH, KEGG or MetaCyc, so a group may be only a fragment of its pathway.

- 4-Aminobutanal + H2O + NAD+ => 4-Aminobutanoate + 2 H+ + NADH in the cytosol. Aminobutyraldehyde dehydrogenase (EC 1.2.1.-, 1.2.1.19, 1.2.1.3), encoded by k141_21_48. Rhea 19105, 19106; KEGG R02549; MetaNetX MNXR95191.
- 4-Aminobutanoate + 2-Oxoglutarate => L-Glutamate + Succinic semialdehyde in the cytosol. 4-aminobutyrate transaminase (EC 2.6.1.19), encoded by k141_18_4 or k141_21_110. Rhea 23352, 23353; KEGG R01648; MetaNetX MNXR95186.
- Acetyl-CoA + L-Glutamate => N-Acetyl-L-glutamate + CoA + H+ in the cytosol. N-acetylglutamate synthase (EC 2.3.1.1), encoded by k141_21_108. Rhea 24292, 24293; KEGG R00259; MetaNetX MNXR95259.
- N-Acetyl-L-glutamate + ATP => N-Acetyl-L-glutamyl 5-phosphate + ADP in the cytosol. Acetylglutamate kinase (EC 2.7.2.8), encoded by k141_21_109. Rhea 14629, 14630; KEGG R02649; MetaNetX MNXR95256.
- N-Acetyl-L-glutamate 5-semialdehyde + NADP+ + Phosphate <=> N-Acetyl-L-glutamyl 5-phosphate + H+ + NADPH in the cytosol. N-acetyl-g-glutamyl-phosphate reductase (EC 1.2.1.38), encoded by k141_21_107. Rhea 21588, 21589; KEGG R03443; MetaNetX MNXR95530.
- N2-Acetyl-L-ornithine + 2-Oxoglutarate <=> N-Acetyl-L-glutamate 5-semialdehyde + L-Glutamate in the cytosol. Acetylornithine transaminase (EC 2.6.1.11), encoded by k141_21_110. Rhea 18049, 18050; KEGG R02283; MetaNetX MNXR95388.
- ATP + L-Glutamate => ADP + L-Glutamate 5-phosphate in the cytosol. Glutamate 5-kinase (EC 2.7.2.11), encoded by k141_21_139 or k141_37_7. Rhea 14877, 14878; KEGG R00239; MetaNetX MNXR100277.
- L-Glutamate 5-phosphate + H+ + NADPH => L-Glutamate 5-semialdehyde + NADP+ + Phosphate in the cytosol. Glutamate-5-semialdehyde dehydrogenase (EC 1.2.1.41), encoded by k141_21_139. Rhea 19541, 19542; KEGG R03313; MetaNetX MNXR99896.
- L-Glutamate 5-semialdehyde => 1-Pyrroline-5-carboxylate + H2O + H+ in the cytosol. L-glutamate 5-semialdehyde dehydratase (spontaneous), spontaneous (no gene). Rhea 28234, 28235; KEGG R03314; MetaNetX MNXR99897.
- 1-Pyrroline-5-carboxylate + 2 H+ + NADPH => NADP+ + L-Proline in the cytosol. Pyrroline-5-carboxylate reductase (EC 1.5.1.2), encoded by k141_17_39. Rhea 14109, 14110; KEGG R01251; MetaNetX MNXR102302.
- 1-Pyrroline-5-carboxylate + 2 H+ + NADH => NAD+ + L-Proline in the cytosol. Pyrroline-5-carboxylate reductase(nadh) (EC 1.5.1.2, 1.5.99.8), encoded by k141_17_39. Rhea 14105, 14106; KEGG R01248; MetaNetX MNXR102303.
- 2-Oxoglutarate + Ornithine <=> L-Glutamate 5-semialdehyde + L-Glutamate in the cytosol. Ornithine transaminase (EC 2.6.1.13), encoded by k141_21_110. Rhea 25160, 25161; KEGG R00667; MetaNetX MNXR102220.
- L-Glutamate 5-phosphate + H+ + NADH => L-Glutamate 5-semialdehyde + NAD+ + Phosphate in the cytosol. Glutamate 5 semialdehyde dehydrogenase (EC 1.2.1.41), encoded by k141_21_139. MetaNetX MNXR99898.
- H2O + NAD+ + Succinic semialdehyde => 2 H+ + NADH + Succinate in the cytosol. Succinate-semialdehyde dehydrogenase (NAD) (EC 1.2.1.16, 1.2.1.24), encoded by k141_21_48 or k141_34_47. Rhea 13217, 13218; KEGG R00713; MetaNetX MNXR104540.
- H2O + NADP+ + Succinic semialdehyde => 2 H+ + NADPH + Succinate in the cytosol. Succinate-semialdehyde dehydrogenase (NADP) (EC 1.2.1.16, 1.2.1.79), encoded by k141_21_48 or k141_34_47. Rhea 13213, 13214; KEGG R00714; MetaNetX MNXR104541.
- N2-Acetyl-L-ornithine + H2O => Acetate + Ornithine in the cytosol. Acetylornithine deacetylase (EC 3.5.1.14, 3.5.1.16), encoded by k141_21_108. Rhea 15941, 15942; KEGG R00669; MetaNetX MNXR95377.
- Carbamoyl phosphate + Ornithine <=> L-Citrulline + H+ + Phosphate in the cytosol. Ornithine carbamoyltransferase (EC 2.1.3.3), encoded by k141_21_111. Rhea 19513, 19514; KEGG R01398; MetaNetX MNXR102137.
- L-Aspartate + ATP + L-Citrulline => AMP + N(omega)-(L-Arginino)succinate + H+ + Diphosphate in the cytosol. Argininosuccinate synthase (EC 6.3.4.5), encoded by k141_21_113 or k141_21_114. Rhea 10932, 10933; KEGG R01954; MetaNetX MNXR138060.
- N(omega)-(L-Arginino)succinate <=> L-Arginine + Fumarate in the cytosol. Argininosuccinate lyase (EC 4.3.2.1), encoded by k141_21_113 or k141_21_114 or k141_43_2. Rhea 24020, 24021; KEGG R01086; MetaNetX MNXR138059.
- L-Arginine + Pyruvate <=> 2-Oxoarginine + L-Alanine in the cytosol. L Arginine pyruvate transaminase (EC 2.6.1.84), encoded by k141_49_13. Rhea 13833, 13834; KEGG R08197; MetaNetX MNXR96038.
- S-Adenosyl-L-methionine + H+ => S-Adenosylmethioninamine + CO2 in the cytosol. Adenosylmethionine decarboxylase (EC 4.1.1.50), no gene assigned. Rhea 15981, 15982; KEGG R00178; MetaNetX MNXR95455.
- S-Adenosylmethioninamine + Putrescine => 5-Methylthioadenosine + H+ + Spermidine in the cytosol. Spermidine synthase (EC 2.5.1.16), no gene assigned. Rhea 12721, 12722; KEGG R01920; MetaNetX MNXR95860.
- 5-Methylthioadenosine + H2O => 5-Methylthio-D-ribose + Adenine in the cytosol. Methylthioadenosine nucleosidase (EC 3.2.2.16, 3.2.2.9), encoded by k141_22_63. Rhea 13617, 13618; KEGG R01401; MetaNetX MNXR101744.
- 5-Methylthio-D-ribose + ATP => 5-Methylthio-5-deoxy-D-ribose 1-phosphate + ADP + H+ in the cytosol. 5-methylthioribose kinase (EC 2.7.1.100), no gene assigned. Rhea 22312, 22313; KEGG R04143; MetaNetX MNXR101760.
- 5-Methylthio-5-deoxy-D-ribose 1-phosphate <=> 5-Methylthio-5-deoxy-D-ribulose 1-phosphate in the cytosol. 5-methylthioribose-1-phosphate isomerase (EC 5.3.1.23), no gene assigned. Rhea 19989, 19990; KEGG R04420; MetaNetX MNXR101759.
- 5-Methylthio-5-deoxy-D-ribulose 1-phosphate => 2,3-diketo-5-methylthio-1-phosphopentane + H2O in the cytosol. 5-Methylthio-5-deoxy-D-ribulose 1-phosphate dehydratase (EC 4.2.1.109), no gene assigned. Rhea 15549, 15550; KEGG R07392; MetaNetX MNXR125830.
- 2 ATP + L-Glutamine + H2O + Bicarbonate => 2 ADP + Carbamoyl phosphate + L-Glutamate + 2 H+ + Phosphate in the cytosol. Carbamoyl-phosphate synthase (glutamine-hydrolysing) (EC 6.3.5.5), encoded by k141_36_5 or k141_39_80 or k141_39_81 or (k141_39_80 and k141_39_81). Rhea 18633, 18634; KEGG R00575; MetaNetX MNXR96485.
- 2-Oxoglutarate + L erythro 4 Hydroxyglutamate => 4 Hydroxy 2 oxoglutarate + L-Glutamate in the cytosol. L erythro 4 Hydroxyglutamate2 oxoglutarate aminotransferase (EC 2.6.1.23), encoded by k141_37_6. MetaNetX MNXR97908.
- L 1 Pyrroline 3 hydroxy 5 carboxylate + 2 H+ + NADPH <=> Trans 4 Hydroxy L proline + NADP+ in the cytosol. L hydroxyproline reductase  NADP (EC 1.5.1.12, 1.5.1.2), encoded by k141_17_39. KEGG R03293; MetaNetX MNXR100699.
- Trans 4 Hydroxy L proline + NAD+ <=> L 1 Pyrroline 3 hydroxy 5 carboxylate + 2 H+ + NADH in the cytosol. Trans-4-Hydroxy-L-proline:NAD+ 5-oxidoreductase Arginine and proline metabolism EC:1.5.1.2 (EC 1.5.1.12), encoded by k141_17_39. KEGG R03291; MetaNetX MNXR100698.
- L 1 Pyrroline 3 hydroxy 5 carboxylate + 2 H2O + NADP+ => L erythro 4 Hydroxyglutamate + H+ + NADPH in the cytosol. PY5CDHE, no gene assigned.

Subsystem: Arginine and proline metabolism